AGORA2 Acinetobacter baumannii Canada BC1: Beta-alanine metabolism
Organism: Acinetobacter baumannii Canada BC1
5 reactions and 10 genes.

- 4-Aminobutanal + Water + Nicotinamide adenine dinucleotide -> 4-Aminobutanoate + 2 proton + Nicotinamide adenine dinucleotide - reduced in the cytosol. Aminobutyraldehyde Dehydrogenase (EC 1.2.1.-, 1.2.1.19, 1.2.1.3), encoded by (ACINCANBC1_RS10615 or ACINCANBC1_RS19830 or ACINCANBC1_RS14930 or ACINCANBC1_RS21065 or ACINCANBC1_RS20870 or ACINCANBC1_RS14750 or ACINCANBC1_RS22080) or ACINCANBC1_RS14900.
- 4-Aminobutanal + Water + Nicotinamide adenine dinucleotide phosphate <-> 4-Aminobutanoate + 2 proton + Nicotinamide adenine dinucleotide phosphate - reduced in the cytosol. 4-Aminobutyraldehyde:nad[c]+ oxidoreductase (EC 1.2.1.3), encoded by ACINCANBC1_RS21065 or ACINCANBC1_RS20870 or ACINCANBC1_RS19830 or ACINCANBC1_RS10615 or ACINCANBC1_RS14930 or ACINCANBC1_RS22080 or ACINCANBC1_RS14750.
- L-aspartate + proton -> beta-alanine + Carbon dioxide in the cytosol. Aspartate 1-Decarboxylase (EC 4.1.1.11, 4.1.1.15), encoded by 903924.3.412.peg.
- beta-alanine + Pyruvate <-> L-alanine + 3-oxopropanoate in the cytosol. B-alanine-pyruvate aminotransferase (EC 2.6.1.18), encoded by ACINCANBC1_RS22850.
- beta-Aminopropion aldehyde + Water + Nicotinamide adenine dinucleotide -> beta-alanine + 2 proton + Nicotinamide adenine dinucleotide - reduced in the cytosol. Beta-Aminopropion Aldehyde:NAD+ Oxidoreductase, encoded by ACINCANBC1_RS22080 or ACINCANBC1_RS14750 or ACINCANBC1_RS20870 or ACINCANBC1_RS21065 or ACINCANBC1_RS14930 or ACINCANBC1_RS19830 or ACINCANBC1_RS10615.

Genes: ACINCANBC1_RS10615, ACINCANBC1_RS19830, ACINCANBC1_RS14930, ACINCANBC1_RS21065, ACINCANBC1_RS20870, ACINCANBC1_RS14750, ACINCANBC1_RS22080, ACINCANBC1_RS14900, ACINCANBC1_RS22850, 903924.3.412.peg